One subsystem of AGORA2 Escherichia coli MP021017 12, a genome-scale metabolic model of Escherichia coli MP021017 12, version 2.01: 23 reactions and 21 genes.

reaction | equation | compartment | EC | gene rule | PMID
Carbamoyl-Phosphate Synthase (Glutamine-Hydrolysing) | 2 ATP + L-glutamine + H2O + Bicarbonate -> 2 ADP + Carbamoyl phosphate + L-glutamate + 2 H+ + phosphate | cytosol | 6.3.5.5 | 1116111.3.14_4.peg or 1116111.3.15_1.peg | -
aspartate carbamoyltransferase | L-aspartate + Carbamoyl phosphate -> N-Carbamoyl-L-aspartate + H+ + phosphate | cytosol | 2.1.3.2 | 1116111.3.4324_5.peg | -
Dihydroorotase | (S)-dihydroorotate + H2O <-> N-Carbamoyl-L-aspartate + H+ | cytosol | 3.5.2.3 | 1116111.3.995_6.peg | -
CTP Synthase (Glutamine) | ATP + L-glutamine + H2O + UTP -> ADP + CTP + L-glutamate + 2 H+ + phosphate | cytosol | 6.3.4.2 | 1116111.3.2744_19.peg | -
dihydoorotic acid dehydrogenase (quinone8) | (S)-dihydroorotate + Ubiquinone-8 -> Orotate + Ubiquinol-8 | cytosol | 1.3.5.2 | 1116111.3.2527_12.peg | -
Orotidine-5-phosphate pyrophosphate phosphoribosyltransferase | Orotate + 5-Phospho-alpha-D-ribose 1-diphosphate -> Orotidine 5-phosphate + Diphosphate | cytosol | 2.4.2.10 | 1116111.3.3694_13.peg | -
Orotidine-5-Phosphate Decarboxylase | H+ + Orotidine 5-phosphate -> CO2 + UMP | cytosol | 4.1.1.23 | 1116111.3.1256_14.peg | -
dihydroorotic acid (menaquinone-8) | (S)-dihydroorotate + Menaquinone 8 -> Menaquinol 8 + Orotate | cytosol | 1.3.5.2 | 1116111.3.2527_12.peg | -
Uridine Kinase (ATP:Uridine) | ATP + Uridine -> ADP + H+ + UMP | cytosol | 2.7.1.213, 2.7.1.48 | ECMP02101712_RS13110 or WP_001295424.1 or (WP_001685426.1 or ECMP02101712_RS09685) | -
cytidine kinase (dCTP:Cytidine) | Cytidine + dCTP -> CMP + dCDP + H+ | cytosol | 2.7.1.48 | ECMP02101712_RS13110 or (WP_001685426.1 or ECMP02101712_RS09685) | -
cytidine kinase (dUTP:Cytidine) | Cytidine + dUTP -> CMP + dUDP + H+ | cytosol | 2.7.1.48 | ECMP02101712_RS13110 or (ECMP02101712_RS09685 or WP_001685426.1) | -
cytidine kinase (dATP:Cytidine) | Cytidine + dATP -> CMP + dADP + H+ | cytosol | 2.7.1.48 | ECMP02101712_RS13110 or (ECMP02101712_RS09685 or WP_001685426.1) | -
cytidine kinase (dGTP:Cytidine) | Cytidine + dGTP -> CMP + dGDP + H+ | cytosol | 2.7.1.48 | ECMP02101712_RS13110 or (ECMP02101712_RS09685 or WP_001685426.1) | -
cytidine kinase (dTTP:Cytidine) | Cytidine + dTTP -> CMP + dTDP + H+ | cytosol | 2.7.1.48 | ECMP02101712_RS13110 or (ECMP02101712_RS09685 or WP_001685426.1) | -
uridine kinase (GTP:Uridine) | GTP + Uridine -> GDP + H+ + UMP | cytosol | 2.7.1.48 | ECMP02101712_RS13110 or WP_001295424.1 or (ECMP02101712_RS09685 or WP_001685426.1) | -
uridine kinase (ITP:Uridine) | ITP(3-) + Uridine -> H+ + IDP(3-) + UMP | cytosol | 2.7.1.48 | ECMP02101712_RS13110 or WP_001295424.1 or (WP_001685426.1 or ECMP02101712_RS09685) | -
uridine kinase (UTP:Uridine) | Uridine + UTP -> H+ + UDP + UMP | cytosol | 2.7.1.48 | ECMP02101712_RS13110 or (ECMP02101712_RS09685 or WP_001685426.1) | -
uridine kinase (dCTP:Uridine) | dCTP + Uridine -> dCDP + H+ + UMP | cytosol | 2.7.1.48 | ECMP02101712_RS13110 or (ECMP02101712_RS09685 or WP_001685426.1) | -
uridine kinase (dUTP:Uridine) | dUTP + Uridine -> dUDP + H+ + UMP | cytosol | 2.7.1.48 | ECMP02101712_RS13110 or (WP_001685426.1 or ECMP02101712_RS09685) | -
uridine kinase (dATP:Uridine) | dATP + Uridine -> dADP + H+ + UMP | cytosol | 2.7.1.48 | ECMP02101712_RS13110 or (WP_001685426.1 or ECMP02101712_RS09685) | -
uridine kinase (dGTP:Uridine) | dGTP + Uridine -> dGDP + H+ + UMP | cytosol | 2.7.1.48 | ECMP02101712_RS13110 or (WP_001685426.1 or ECMP02101712_RS09685) | -
uridine kinase (dTTP:Uridine) | dTTP + Uridine -> dTDP + H+ + UMP | cytosol | 2.7.1.48 | ECMP02101712_RS13110 or (WP_001685426.1 or ECMP02101712_RS09685) | -
yUMP synthetase | alpha-D-Ribose 5-phosphate + uracil <-> H2O + Pseudouridine 5-phosphate | cytosol | 4.2.1.70 | (ECMP02101712_RS07645 and ECMP02101712_RS11920) or (ECMP02101712_RS12570 and ECMP02101712_RS22595 and ECMP02101712_RS17925 and ECMP02101712_RS17675 and (WP_001685346.1 or ECMP02101712_RS10580) and ECMP02101712_RS16920) | -

Genes: 1116111.3.4324_5.peg, 1116111.3.14_4.peg, 1116111.3.15_1.peg, 1116111.3.2744_19.peg, 1116111.3.2527_12.peg, 1116111.3.995_6.peg, 1116111.3.1256_14.peg, 1116111.3.3694_13.peg, ECMP02101712_RS13110, WP_001295424.1, WP_001685426.1, ECMP02101712_RS09685, ECMP02101712_RS07645, ECMP02101712_RS11920, ECMP02101712_RS12570, ECMP02101712_RS22595, ECMP02101712_RS17925, ECMP02101712_RS17675, WP_001685346.1, ECMP02101712_RS10580, ECMP02101712_RS16920

Subsystem: Pyrimidine synthesis